One subsystem of AGORA2 Escherichia coli FDA505, a genome-scale metabolic model of Escherichia coli FDA505, version 2.01: 28 reactions and 18 genes.

1. oxidoreductase, EC 1.14.13.-
   2-Octaprenyl-3-methyl-6-methoxy-1,4-benzoquinone + NADPH + O2 => H2O + NADP+ + 2-Octaprenyl-3-methyl-5-hydroxy-6-methoxy-1,4-benzoquinone  (cytosol)
   Genes: 1005471.3.766_16.peg

2. 3-demethylubiquinone-9 3-o-methyltransferase, EC 2.1.1.64
   S-Adenosyl-L-methionine + 2-Octaprenyl-3-methyl-5-hydroxy-6-methoxy-1,4-benzoquinone <=> S-Adenosyl-L-homocysteine + Ubiquinone-8  (cytosol)
   Genes: 1005471.3.2864_11.peg or 1005471.3.2864_11.peg

3. S-adenosylmethione,2-demthylmenaquinone methyltransferase (menaquinone 7)
   S-Adenosyl-L-homocysteine + Menaquinol 7 + NADP+ => 2-Demethylmenaquinone 7 + S-Adenosyl-L-methionine + NADPH  (cytosol)

4. 1,4-dihydroxy-2-naphthoate polyprenyltransferase, EC 2.5.1.74
   2-Demethylmenaquinone 7 + CO2 + NADH + Diphosphate => 1,4-Dihydroxy-2-naphthoate + all-trans-Heptaprenyl diphosphate + NAD+  (cytosol)

5. 1,4-dihydroxy-2-naphthoate octaprenyltransferase (EC 2.5.1.74)
   1,4-Dihydroxy-2-naphthoate + Phytyl diphosphate <=> CO2 + Demethylphylloquinone + H+ + Diphosphate  (cytosol)
   Genes: WP_001308187.1

6. 1,4-dihydroxy-2-naphthoate octaprenyltransferase
   1,4-Dihydroxy-2-naphthoate + all-trans-Octaprenyl diphosphate => 2-Demethylmenaquinone 8 + CO2 + H+ + Diphosphate  (cytosol)
   Genes: 1005471.3.4720.peg

7. S-adenosylmethione:2-demthylmenaquinone methyltransferase (menaquinone 8)
   2-Demethylmenaquinone 8 + S-Adenosyl-L-methionine <=> S-Adenosyl-L-homocysteine + H+ + Menaquinone 8  (cytosol)
   Genes: 1005471.3.4617.peg

8. 1,4-dihydroxy-2-naphthoate octaprenyltransferase, EC 2.5.1.74
   1,4-Dihydroxy-2-naphthoate + H+ + all-trans-Octaprenyl diphosphate => 2-Demethylmenaquinol 8 + CO2 + Diphosphate  (cytosol)
   Genes: WP_001308187.1

9. S-adenosylmethione:2-demthylmenaquinole methyltransferase (menaquinone 8), EC 2.1.1.163
   2-Demethylmenaquinol 8 + S-Adenosyl-L-methionine => S-Adenosyl-L-homocysteine + H+ + Menaquinol 8  (cytosol)

10. 3-Dimethylubiquinonol 3-methyltransferase, EC 2.1.1.64
   2-Octaprenyl-3-methyl-5-hydroxy-6-methoxy-1,4-benzoquinol + S-Adenosyl-L-methionine => S-Adenosyl-L-homocysteine + H+ + Ubiquinol-8  (cytosol)

11. 2-octaprenyl-6-hydroxyphenol methylase, EC 2.1.1.222, 2.1.1.64
   2-Octaprenyl-6-hydroxyphenol + S-Adenosyl-L-methionine => 2-Octaprenyl-6-methoxyphenol + S-Adenosyl-L-homocysteine + H+  (cytosol)
   Genes: 1005471.3.2864_11.peg or 1005471.3.2864_11.peg

12. 2-octaprenyl-6-methoxyphenol hydroxylase, EC 1.14.13.-
   2-Octaprenyl-6-methoxyphenol + O2 => 2-Octaprenyl-6-methoxy-1,4-benzoquinone + H2O  (cytosol)
   Genes: 1005471.3.3588.peg

13. 2-octaprenyl-6-methoxyphenol hydroxylase (anaerobic), EC 1.14.13.-
   2-Octaprenyl-6-methoxyphenol + 2 ATP + 3 H2O + NAD+ => 2-Octaprenyl-6-methoxy-1,4-benzoquinol + 2 ADP + 3 H+ + NADH + 2 phosphate  (cytosol)

14. 2-Octaprenyl-6-methoxy-benzoquinol methylase, EC 2.1.1.201
   2-Octaprenyl-6-methoxy-1,4-benzoquinol + S-Adenosyl-L-methionine => 2-Octaprenyl-3-methyl-6-methoxy- 1,4-benzoquinol + S-Adenosyl-L-homocysteine + H+  (cytosol)

15. 2-Octaprenyl-3-methyl-6-methoxy-1,4-benzoquinol hydroxylase (anaerobic), EC 1.14.13.-
   2-Octaprenyl-3-methyl-6-methoxy- 1,4-benzoquinol + 2 ATP + 3 H2O + NAD+ => 2-Octaprenyl-3-methyl-5-hydroxy-6-methoxy-1,4-benzoquinol + 2 ADP + 3 H+ + NADH + 2 phosphate  (cytosol)

16. Chorismate pyruvate lyase, EC 4.1.3.40
   chorismate => 4-hydroxybenzoate + Pyruvate  (cytosol)
   Genes: 1005471.3.4831_1.peg

17. Hydroxybenzoate octaprenyltransferase, EC 2.5.1.39
   4-hydroxybenzoate + all-trans-Octaprenyl diphosphate => 3-Octaprenyl-4-hydroxybenzoate + Diphosphate  (cytosol)
   Genes: 1005471.3.4832_4.peg

18. Octaprenyl-hydroxybenzoate decarboxylase, EC 4.1.1.-
   3-Octaprenyl-4-hydroxybenzoate + H+ => 2-Octaprenylphenol + CO2  (cytosol)
   Genes: 1005471.3.4625_6.peg

19. 2-Octaprenylphenol hydroxylase (anaerobic)
   2-Octaprenylphenol + 2 ATP + 3 H2O + NAD+ => 2-Octaprenyl-6-hydroxyphenol + 2 ADP + 3 H+ + NADH + 2 phosphate  (cytosol)

20. 2 succinyl 6 hydroxy 2 4 cyclohexadiene 1 carboxylate synthase, EC 4.2.99.20, 2.2.1.9
   2-Oxoglutarate + H+ + Isochorismate <=> 2-Succinyl-6-hydroxy-2,4-cyclohexadiene-1-carboxylate + CO2 + Pyruvate  (cytosol)

21. O-succinylbenzoate-CoA synthase, EC 4.2.1.-
   2-Succinyl-6-hydroxy-2,4-cyclohexadiene-1-carboxylate => H2O + o-Succinylbenzoate  (cytosol)
   Genes: 1005471.3.2897.peg

22. o-succinylbenzoate-CoA ligase, EC 6.2.1.26
   ATP + CoA + o-Succinylbenzoate => AMP + Diphosphate + O-Succinylbenzoyl-CoA  (cytosol)
   Genes: 1005471.3.2896.peg

23. 1,4-dihydroxy-2-naphthoyl-CoA synthase
   H+ + O-Succinylbenzoyl-CoA => 1,4-Dihydroxy-2-naphthoyl-CoA + H2O  (cytosol)
   Genes: ECFDA505_RS10965

24. 1,4-dihydroxy-2-naphthoyl-CoA hydrolase
   1,4-Dihydroxy-2-naphthoyl-CoA + H2O => CoA + 1,4-Dihydroxy-2-naphthoate + H+  (cytosol)
   Genes: 1005471.3.2197.peg

25. naphthoate synthase, EC 4.1.3.36
   O-Succinylbenzoyl-CoA => CoA + 1,4-Dihydroxy-2-naphthoate  (cytosol)
   Genes: 1005471.3.2898.peg

26. isochorismate synthase, EC 5.4.99.6
   chorismate <=> Isochorismate  (cytosol)
   Genes: 1005471.3.691.peg or 1005471.3.2901.peg

27. 2-succinyl-5-enolpyruvyl-6-hydroxy-3-cyclohexene-1-carboxylic-acid synthase, EC 2.2.1.9
   2-Oxoglutarate + H+ + Isochorismate => 2-Succinyl-5-enolpyruvyl-6-hydroxy-3-cyclohexene-1-carboxylate + CO2  (cytosol)
   Genes: 1005471.3.2900.peg

28. 2-succinyl-6-hydroxy-2,4-cyclohexadiene-1-carboxylate synthase, EC 4.2.99.20
   2-Succinyl-5-enolpyruvyl-6-hydroxy-3-cyclohexene-1-carboxylate => 2-Succinyl-6-hydroxy-2,4-cyclohexadiene-1-carboxylate + Pyruvate  (cytosol)
   Genes: 1005471.3.2899.peg

Genes: 1005471.3.766_16.peg, 1005471.3.3588.peg, 1005471.3.4617.peg, 1005471.3.4831_1.peg, WP_001308187.1, 1005471.3.4720.peg, ECFDA505_RS10965, 1005471.3.2864_11.peg, 1005471.3.4832_4.peg, 1005471.3.691.peg, 1005471.3.2901.peg, 1005471.3.2197.peg, 1005471.3.2898.peg, 1005471.3.4625_6.peg, 1005471.3.2900.peg, 1005471.3.2899.peg, 1005471.3.2896.peg, 1005471.3.2897.peg

Subsystem: Ubiquinone and other terpenoid-quinone biosynthesis